One subsystem of TBhypo3463Balanced (celawson87/reverseEcology), a genome-scale metabolic model of an organism or community that the file does not name: 3 reactions and 1 gene.

1. L-Leucine:2-oxoglutarate aminotransferase, EC 2.6.1.42, 2.6.1.6, 2.6.1.67
   2-Oxoglutarate + L-Leucine ⇌ L-Glutamate + 4MOP  (cytoplasm)
   Genes: kb|g.234903.CDS.121

2. L-Isoleucine:2-oxoglutarate aminotransferase, EC 2.6.1.42
   2-Oxoglutarate + L-Isoleucine ⇌ L-Glutamate + 3MOP  (cytoplasm)
   Genes: kb|g.234903.CDS.121

3. L-Valine:2-oxoglutarate aminotransferase, EC 2.6.1.42, 2.6.1.6
   L-Valine + 2-Oxoglutarate ⇌ 3-Methyl-2-oxobutanoate + L-Glutamate  (cytoplasm)
   Genes: kb|g.234903.CDS.121

Subsystem: Alanine biosynthesis|Leucine Biosynthesis|Isoleucine degradation|Aminotransferases:Aromatic Pathway and More, A work in progress|Pyruvate Alanine Serine Interconversions|Dehydrogenase complexes|Branched-Chain Amino Acid Biosynthesis|Leucine Degradation and HMG-CoA Metabolism|Methionine Salvage|Branched chain amino acid degradation regulons|Valine degradation